Model Exported from COBRA Toolbox (WalhoutLab/eFPA): Cysteine and methionine metabolism
Organism: an organism or community that the file does not name
29 reactions and 44 genes.

1. RM02433, EC 2.6.1.1
   2-Oxoglutarate + L-Cysteate <=> L-Glutamate + 3-Sulfopyruvate  (mitochondrion)
   Genes: got-2.1 or got-2.2

2. RM07136, EC 1.1.1.37
   NAD+ + L-sulfolactate <=> NADH + H+ + 3-Sulfopyruvate  (mitochondrion)
   Genes: mdh-1 or mdh-2

3. RM02619, EC 2.6.1.1
   H+ + 2-Oxoglutarate + 3-Sulfino-L-alanine <=> L-Glutamate + 3-Sulfinopyruvate  (mitochondrion)
   Genes: got-2.1 or got-2.2

4. RMC0009
   H2O + 3-Sulfinopyruvate => H+ + Pyruvate + Sulfite  (mitochondrion)
   Genes: NA

5. RC03104, EC 1.1.1.27
   NAD+ + 3-Mercaptolactate <=> H+ + NADH + Mercaptopyruvate  (cytoplasm)
   Genes: ldh-1

6. RC00895, EC 2.6.1.1
   2-Oxoglutarate + L-Cysteine <=> L-Glutamate + Mercaptopyruvate  (cytoplasm)
   Genes: got-1.2 or got-2.1 or got-2.2

7. RC02619, EC 2.6.1.1
   2-Oxoglutarate + H+ + 3-Sulfino-L-alanine <=> L-Glutamate + 3-Sulfinopyruvate  (cytoplasm)
   Genes: got-1.2

8. RCC0009
   H2O + 3-Sulfinopyruvate => H+ + Pyruvate + Sulfite  (cytoplasm)
   Genes: NA

9. RC03105, EC 2.8.1.2
   Sulfite + Mercaptopyruvate <=> Pyruvate + Thiosulfate  (cytoplasm)
   Genes: mpst-1 or mpst-2 or mpst-3 or mpst-4 or mpst-5 or mpst-6 or mpst-7

10. RC07396, EC 2.6.1.5
   L-Glutamate + 2-keto-4-methylthiobutyrate => 2-Oxoglutarate + L-Methionine  (cytoplasm)
   Genes: tatn-1

11. RC00177, EC 2.5.1.6
   H2O + ATP + L-Methionine => Phosphate + Diphosphate + S-Adenosyl-L-methionine  (cytoplasm)
   Genes: sams-1 or sams-3 or sams-4 or sams-5

12. RC00178, EC 4.1.1.50
   H+ + S-Adenosyl-L-methionine => CO2 + S-Adenosylmethioninamine  (cytoplasm)
   Genes: smd-1

13. RC01920, EC 2.5.1.16
   Putrescine + S-Adenosylmethioninamine => H+ + 5-Methylthioadenosine + Spermidine  (cytoplasm)
   Genes: spds-1

14. RC01402, EC 2.4.2.28
   Phosphate + 5-Methylthioadenosine <=> 5-Methylthio-5-deoxy-D-ribose 1-phosphate + Adenine  (cytoplasm)
   Genes: B0228.7

15. RC04420, EC 5.3.1.23
   5-Methylthio-5-deoxy-D-ribose 1-phosphate <=> 5-Methylthio-5-deoxy-D-ribulose 1-phosphate  (cytoplasm)
   Genes: C01G10.9

16. RC07392, EC 4.2.1.109
   5-Methylthio-5-deoxy-D-ribulose 1-phosphate => H2O + 2,3-diketo-5-methylthio-1-phosphopentane  (cytoplasm)
   Genes: ZC373.5

17. RCC0010, EC 3.1.3.77, 1.13.11.54
   H2O + O2 + 2,3-diketo-5-methylthio-1-phosphopentane => 2 H+ + Phosphate + Formate + 2-keto-4-methylthiobutyrate  (cytoplasm)
   Genes: F58H1.3 and (F42F12.4 or T01D1.4)

18. RC02869, EC 2.5.1.16
   S-Adenosylmethioninamine + Spermidine => H+ + 5-Methylthioadenosine + Spermine  (cytoplasm)
   Genes: spds-1

19. DMN0035
   Spermine =>  (cytoplasm)
   Genes: NA

20. DMN0034
   Spermidine =>  (cytoplasm)
   Genes: NA

21. RC00650, EC 2.1.1.10
   S-Adenosyl-L-methionine + L-Homocysteine => H+ + L-Methionine + S-Adenosyl-L-homocysteine  (cytoplasm)
   Genes: T13G4.4

22. RC00192, EC 3.3.1.1
   H2O + S-Adenosyl-L-homocysteine <=> L-Homocysteine + Adenosine  (cytoplasm)
   Genes: ahcy-1

23. RC00946, EC 2.1.1.13
   5-Methyltetrahydrofolate + L-Homocysteine => H+ + L-Methionine + 5,6,7,8-Tetrahydrofolate  (cytoplasm)
   Genes: metr-1 and mtrr-1

24. TCE5008
   O-Acetyl-L-serine [extracellular] => O-Acetyl-L-serine [cytoplasm]
   Genes: ND

25. RC00897, EC 2.5.1.47
   Hydrogen sulfide + O-Acetyl-L-serine => H+ + Acetate + L-Cysteine  (cytoplasm)
   Genes: F01D4.8 or F13B12.4 or F59A7.7 or T25D3.3 or cysl-1 or cysl-2 or cysl-3 or cysl-4

26. RC03601, EC 2.5.1.47
   O-Acetyl-L-serine + Selenide <=> Acetate + Selenocysteine  (cytoplasm)
   Genes: F01D4.8 or F13B12.4 or F59A7.7 or T25D3.3 or cysl-1 or cysl-2 or cysl-3 or cysl-4

27. RC00782, EC 4.4.1.1
   H2O + L-Cysteine => Ammonium + Pyruvate + Hydrogen sulfide  (cytoplasm)
   Genes: cbl-1 or cth-1 or cth-2

28. RC00893, EC 1.13.11.20
   O2 + L-Cysteine => 2 H+ + 3-Sulfino-L-alanine  (cytoplasm)
   Genes: cdo-1

29. RCC0162
   NAD+ + L-Cysteine + 3-Mercaptolactate => H+ + NADH + 3-mercaptolactate-cysteine disulfide  (cytoplasm)
   Genes: unknown gene